AGORA2 Escherichia coli KTE33: Squalene and cholesterol synthesis
Organism: Escherichia coli KTE33
4 reactions and 6 genes.

- (R)-5-Diphosphomevalonate + ATP → ADP + CO2 + Isopentenyl diphosphate + phosphate in the cytosol. Diphosphomevalonate Decarboxylase, Cytosol, encoded by WP_000137656.1.
- Isopentenyl diphosphate ⇌ Dimethylallyl diphosphate in the cytosol. Isopentenyl-Diphosphate D-Isomerase (EC 5.3.3.2), encoded by WEW_RS04190 or WP_016159665.1.
- Farnesyl diphosphate ⇌ alpha-Farnesene + Diphosphate in the cytosol. (2E,6E)-farnesyl-diphosphate diphosphate-lyase(alpha-farnesene-forming), encoded by WP_016158698.1 or WEW_RS14055.
- ATP + (R)-mevalonate → (R)-5-phosphonatomevalonate(3-) + ADP + H+ in the cytosol. Mevalonate Kinase (ATP) Cytosol, encoded by WP_016159206.1.